Oxidative phosphorylation - Dehalococcoides mccartyi DCMB5
KEGG pathway dmd00190
Organism: Dehalococcoides mccartyi DCMB5 (Prokaryotes > Bacteria > Chloroflexota > Dehalococcoides)
Projected from a reference pathway through KEGG orthologs, so not all of it need apply to this organism.
Class: Metabolism > Energy metabolism

## Reactions
Ubiquinone + NADH + H+ => Ubiquinol + NAD+. Ubiquinone + NADH + H+ + 4 H+ <=> Ubiquinol + NAD+ + 4 H+ (R11945, EC 7.1.1.2). Catalysed by NADH-quinone oxidoreductase subunit A: nuoA (dcmb_857); NADH-quinone oxidoreductase subunit B: nuoB (dcmb_858); NADH-quinone oxidoreductase subunit C: nuoC (dcmb_859).

## Modules complete in this genome
F-type ATPase, prokaryotes and chloroplasts (M00157)
